# De Novo Triacylglycerol Biosynthesis TG(a-25:0/15:0/10:0) (SMP0146776)

Organism: Mus musculus
Category: Metabolite Pathway / Metabolic

## Summary
A triglyceride (TG, triacylglycerol, TAG, or triacylglyceride) is an ester derived from glycerol and three fatty acids. Triglycerides are the main constituents of body fat in humans and other animals, as well as vegetable fat. They are also present in the blood to enable the bidirectional transference of adipose fat and blood glucose from the liver, and are a major component of human skin oils. (Wikipedia) De novo biosynthesis of triglycerides is also known as the phosphatidic acid pathway, and it is mainly associated with the liver and adipose tissue. All membrane-localized enzymes are coloured dark green in the image. First, dihydroxyacetone phosphate (or glycerone phosphate) from glycolysis is used by the cytosolic enzyme glycerol-3-phosphate dehydrogenase [NAD(+)] to synthesize sn-glycerol 3-phosphate. Second, the mitochondrial outer membrane enzyme glycerol-3-phosphate acyltransferase esterifies an acyl-group to the sn-1 position of sn-glycerol 3-phosphate to form 1-acyl-sn-glycerol 3-phosphate (lysophosphatidic acid or LPA). The next three steps are localized to the endoplasmic reticulum membrane. The enzyme 1-acyl-sn-glycerol-3-phosphate acyltransferase converts LPA into phosphatidic acid (1,2-diacyl-sn-glycerol 3-phosphate) by esterifying an acyl-group to the sn-2 position of the glycerol backbone. Next, magnesium-dependent phosphatidate phosphatase catalyzes the conversion of phosphatidic acid into diacylglycerol. Last, the enzyme diacylglycerol O-acyltransferase synthesizes triacylglycerol from diacylglycerol and a fatty acyl-CoA.

## Reactions among these elements
1. Dihydroxyacetone phosphate + NADH => Glycerol 3-phosphate + NAD; catalyst: Glycerol-3-phosphate dehydrogenase [NAD(+)], cytoplasmic (Gpd1)
2. Anteisopentacosanoyl-CoA + Glycerol 3-phosphate => Coenzyme A + LysoPA(a-25:0/0:0); catalyst: Glycerol-3-phosphate acyltransferase (Gpam)
3. LysoPA(a-25:0/0:0) + Pentadecanoyl-CoA => Coenzyme A + PA(a-25:0/15:0); catalyst: 1-Acyl-sn-glycerol-3-phosphate acyltransferase (Agpat2)
4. PA(a-25:0/15:0) + Water => DG(a-25:0/15:0/0:0) + Phosphate; catalyst: Phosphatidate phosphatase (Lpin1)
5. DG(a-25:0/15:0/0:0) + Decanoyl-CoA => TG(a-25:0/15:0/10:0) + Coenzyme A; catalyst: Diacylglycerol O-acyltransferase

## Proteins
Glycerol-3-phosphate dehydrogenase [NAD(+)], cytoplasmic (Gpd1, P13707); Glycerol-3-phosphate dehydrogenase [NAD(+)], cytoplasmic (Gpd1, Q5DTS5); Glycerol-3-phosphate acyltransferase; 1-acyl-sn-glycerol-3-phosphate acyltransferase

## Genes in the diagram
Gpam, Agpat1, Lpin1, Dgat1

## Metabolites
Anteisopentacosanoyl-CoA; Coenzyme A; Decanoyl-CoA; DG(a-25:0/15:0/0:0); Dihydroxyacetone phosphate; Glycerol 3-phosphate; Hydrogen Ion; LysoPA(a-25:0/0:0); NAD; NADH; PA(a-25:0/15:0); Pentadecanoyl-CoA; Phosphate; TG(a-25:0/15:0/10:0); Water

## References
PMID 3027100, PMID 3755721, PMID 3015943, PMID 1721057, PMID 16682971, PMID 16141072, PMID 9299423, PMID 14656967, PMID 15367102, PMID 11792863, PMID 11138012, PMID 9789033